# Chlorocyclohexane and chlorobenzene degradation - Mycobacterium tuberculosis RGTB327
KEGG pathway mtg00361
Organism: Mycobacterium tuberculosis RGTB327 (Prokaryotes > Bacteria > Actinomycetota > Mycobacterium)
The steps and any description are KEGG's general ones. This genome's genes are matched to them by orthology.
Class: Metabolism > Xenobiotics biodegradation and metabolism

## Reactions
* 1,3,4,6-Tetrachloro-1,4-cyclohexadiene => 2,4,5-Trichloro-2,5-cyclohexadiene-1-ol. 1,3,4,6-Tetrachloro-1,4-cyclohexadiene + H2O <=> 2,4,5-Trichloro-2,5-cyclohexadiene-1-ol + Hydrochloric acid (R05369, EC 3.8.1.5). Catalysed by haloalkane dehalogenase: MRGA327_11335, MRGA327_14130, MRGA327_15880.
* 2,4,5-Trichloro-2,5-cyclohexadiene-1-ol => 2,5-Dichloro-2,5-cyclohexadiene-1,4-diol. 2,4,5-Trichloro-2,5-cyclohexadiene-1-ol + H2O <=> 2,5-Dichloro-2,5-cyclohexadiene-1,4-diol + Hydrochloric acid (R05370, EC 3.8.1.5). Catalysed by haloalkane dehalogenase: MRGA327_11335, MRGA327_14130, MRGA327_15880.
* 2,5-Dichloro-carboxymethylenebut-2-en-4-olide => 2,5-Dichloro-4-oxohex-2-enedioate. 2,5-Dichloro-carboxymethylenebut-2-en-4-olide + H2O <=> 2,5-Dichloro-4-oxohex-2-enedioate (R06835, EC 3.1.1.45). Catalysed by carboxymethylenebutenolidase: MRGA327_12645.
* cis-2-Chloro-4-carboxymethylenebut-2-en-1,4-olide => 2-Chloromaleylacetate. cis-2-Chloro-4-carboxymethylenebut-2-en-1,4-olide + H2O <=> 2-Chloromaleylacetate (R05511, EC 3.1.1.45). Catalysed by carboxymethylenebutenolidase: MRGA327_12645.
* trans-4-Carboxymethylenebut-2-en-4-olide => 2-Maleylacetate. trans-4-Carboxymethylenebut-2-en-4-olide + H2O <=> 2-Maleylacetate (R06838, EC 3.1.1.45). Catalysed by carboxymethylenebutenolidase: MRGA327_12645.
* cis-4-Carboxymethylenebut-2-en-4-olide => 2-Maleylacetate. cis-4-Carboxymethylenebut-2-en-4-olide + H2O <=> 2-Maleylacetate (R03893, EC 3.1.1.45). Catalysed by carboxymethylenebutenolidase: MRGA327_12645.
* Protoanemonin => cis-Acetylacrylate. Protoanemonin + H2O <=> cis-Acetylacrylate (R05510, EC 3.1.1.45). Catalysed by carboxymethylenebutenolidase: MRGA327_12645.
* beta-1,2,3,4,5,6-Hexachlorocyclohexane => beta-2,3,4,5,6-Pentachlorocyclohexanol. beta-1,2,3,4,5,6-Hexachlorocyclohexane + H2O <=> beta-2,3,4,5,6-Pentachlorocyclohexanol + Hydrochloric acid (R07669, EC 3.8.1.5). Catalysed by haloalkane dehalogenase: MRGA327_11335, MRGA327_14130, MRGA327_15880.
* beta-2,3,4,5,6-Pentachlorocyclohexanol => beta-2,3,5,6-Tetrachloro-1,4-cyclohexanediol. beta-2,3,4,5,6-Pentachlorocyclohexanol + H2O <=> beta-2,3,5,6-Tetrachloro-1,4-cyclohexanediol + Hydrochloric acid (R07670, EC 3.8.1.5). Catalysed by haloalkane dehalogenase: MRGA327_11335, MRGA327_14130, MRGA327_15880.
* 2,3,5-Trichlorodienelactone => 2,3,5-Trichloromaleylacetate. 2,3,5-Trichlorodienelactone + H2O <=> 2,3,5-Trichloromaleylacetate (R09136, EC 3.1.1.45). Catalysed by carboxymethylenebutenolidase: MRGA327_12645.
